One subsystem of AGORA2 Escherichia coli KTE215, a genome-scale metabolic model of Escherichia coli KTE215, version 2.01: 21 reactions and 25 genes.

reaction | equation | compartment | EC | gene rule | PMID
Lysine biosynthesis AAA pathway 2/AcetylCoA to Lysine | N2-Acetyl-L-aminoadipyl-delta-phosphate + Nicotinamide adenine dinucleotide phosphate - reduced => N2-Acetyl-L-aminoadipate semialdehyde + Nicotinamide adenine dinucleotide phosphate + hydrogenphosphate | cytosol | - | WP_001289178.1 or WP_000799949.1 or A175_RS04715 | -
N2-(D-1-carboxylethyl)-L-lysine:NADP+ oxidoreductase (L-lysine-forming) | Water + Lysopine + Nicotinamide adenine dinucleotide phosphate <=> proton + L-lysine + Nicotinamide adenine dinucleotide phosphate - reduced + Pyruvate | cytosol | - | WP_001298540.1 or A175_RS20470 | -
Lysine 2,3-aminomutase (EC 5.4.3.2) | L-lysine <=> (3S)-3,6-Diaminohexanoate | cytosol | 5.4.3.2 | A175_RS01015 | -
lysine decarboxylase | proton + L-lysine => 1,5-Diaminopentane + Carbon dioxide | cytosol | 4.1.1.18 | (WP_000978629.1 or WP_001295380.1) or A175_RS01090 or A175_RS21300 | -
Cadaverine aminotranferase | 1,5-Diaminopentane + 2-Oxoglutarate => L-glutamate + Water + proton + Piperideine | cytosol | - | - | -
5-aminopentanoate:2-oxoglutarate aminotransferase | 5-Aminopentanoate + 2-Oxoglutarate <=> L-glutamate + 5-Oxopentanoate | cytosol | 2.6.1.48 | - | -
succinyldiaminopimelate transaminase | 2-Oxoglutarate + N-Succinyl-LL-2,6-diaminoheptanedioate <=> L-glutamate + N-Succinyl-2-L-amino-6-oxoheptanedioate | cytosol | 2.6.1.17 | 1181761.3.3806_8.peg | -
glutarate-semialdehyde:NAD+ oxidoreductase | Water + Nicotinamide adenine dinucleotide + 5-Oxopentanoate <=> Glutarate + 2 proton + Nicotinamide adenine dinucleotide - reduced | cytosol | 1.2.1.20 | - | -
glutaryl-CoA synthetase | ATP + Coenzyme A + Glutarate => ADP + glutaryl-CoA(5-) + hydrogenphosphate | cytosol | 6.2.1.6 | - | -
Piperideine dehydrogenase | 2 Water + Nicotinamide adenine dinucleotide + Piperideine => 5-Aminopentanoate + proton + Nicotinamide adenine dinucleotide - reduced | cytosol | 1.5.1 | - | -
Lysine racemase | L-lysine <=> D-lysine | cytosol | - | A175_RS10560 or A175_RS02585 | -
D-2,6-Diaminohexanoic acid 5,6-aminomutase | D-lysine <=> 2,5-Diaminohexanoate | cytosol | - | WP_000045295.1 | -
4-hydroxy-tetrahydrodipicolinate synthase | L-Aspartate 4-semialdehyde + Pyruvate <=> 4-hydroxy-tetrahydrodipicolinate + Water + proton | cytosol | - | 1181761.3.2751.peg or 1181761.3.802.peg | -
4-hydroxy-tetrahydrodipicolinate reductase | 4-hydroxy-tetrahydrodipicolinate + proton + Nicotinamide adenine dinucleotide - reduced <=> Water + Nicotinamide adenine dinucleotide + 2,3,4,5-Tetrahydrodipicolinate | cytosol | - | 1181761.3.206.peg | -
tetrahydrodipicolinate succinylase | Water + Succinyl-CoA + 2,3,4,5-Tetrahydrodipicolinate => Coenzyme A + N-Succinyl-2-L-amino-6-oxoheptanedioate | cytosol | 2.3.1.117 | 1181761.3.350.peg | -
N-acetyl-L,L-diaminopimelate deacetylase | Water + N6-Acetyl-LL-2,6-diaminoheptanedioate <=> LL-2,6-Diaminoheptanedioate + Acetate | cytosol | 3.5.1.47 | 1181761.3.4274_17.peg | -
diaminopimelate epimerase | LL-2,6-Diaminoheptanedioate <=> meso-2,6-Diaminoheptanedioate | cytosol | 5.1.1.7 | WP_001160648.1 or A175_RS02860 | -
diaminopimelate decarboxylase | meso-2,6-Diaminoheptanedioate + proton => Carbon dioxide + L-lysine | cytosol | 4.1.1.20 | 1181761.3.2449_21.peg or 1181761.3.4289_22.peg | -
HMR 6975 | S-Adenosyl-L-methionine + Peptidyl-L-lysine => Protein N6-Methyl-L-Lysine + S-Adenosyl-L-homocysteine | cytosol | 2.1.1.43 | A175_RS11085 | -
S-Adenosyl-L-Methionine:Cytochrome-C-L-Lysine N6-Methyltransferase | Protein N6-Methyl-L-Lysine + S-Adenosyl-L-methionine => Protein N6,N6-dimethyl-L-lysine + S-Adenosyl-L-homocysteine | cytosol | 2.1.1.43 | A175_RS11085 | -
succinyl-diaminopimelate desuccinylase | Water + N-Succinyl-LL-2,6-diaminoheptanedioate => LL-2,6-Diaminoheptanedioate + Succinate | cytosol | 3.5.1.18 | 1181761.3.2744.peg | -

Subsystem: Lysine metabolism